Arginine and proline metabolism in Arthrobacter phenanthrenivorans (strain DSM 18606 / JCM 16027 / LMG 23796 / Sphe3)
Subsystem of Path2Models BMID000000141893, a genome-scale metabolic model of Arthrobacter phenanthrenivorans (strain DSM 18606 / JCM 16027 / LMG 23796 / Sphe3). It holds 48 reactions and 77 genes.
The model assigns no subsystems; reactions are grouped by the KEGG pathway of their KEGG reaction, so a group may be only a fragment of its pathway. Arrows are two-way because the pipeline did not curate directions.

reaction | equation | compartment | EC | gene rule | PMID
MNXR782_i: 2-(Nomega-L-arginino)succinate arginine-lyase (fumarate-forming) | L-argininium(1+) + fumarate(2-) ⇌ (N(omega)-L-arginino)succinate(1-) | intracellular | 4.3.2.1 | Asphe3_14800 or MetaCyc_GJHZ_1477_MONOMER | -
MNXR783_i: L-Citrulline:L-aspartate ligase (AMP-forming) | H(+) + diphosphate(3-) + AMP + (N(omega)-L-arginino)succinate(1-) ⇌ L-citrulline zwitterion + ATP + L-aspartate(1-) | intracellular | 6.3.4.5 | Asphe3_14790 or MetaCyc_GJHZ_1476_MONOMER | -
MNXR3940_i: Carbamoyl-phosphate:L-ornithine carbamoyltransferase | H(+) + L-citrulline zwitterion + phosphate ⇌ L-ornithinium(1+) + carbamoyl phosphate(2-) | intracellular | 2.1.3.3 | Asphe3_14770 or MetaCyc_GJHZ_1474_MONOMER | -
MNXR33559_i: N2-Acetyl-L-ornithine:L-glutamate N-acetyltransferase | L-ornithinium(1+) + N-acetyl-L-glutamate(2-) ⇌ N(2)-acetyl-L-ornithine zwitterion + L-glutamate | intracellular | 2.3.1.35 | Asphe3_14740 or MetaCyc_GJHZ_1471_MONOMER | -
MNXR437_i: N2-Acetyl-L-ornithine amidohydrolase | H2O + N(2)-acetyl-L-ornithine zwitterion ⇌ L-ornithinium(1+) + acetate | intracellular | 3.5.1.14, 3.5.1.16 | Asphe3_14740 or MetaCyc_GJHZ_1882_MONOMER or MetaCyc_GJHZ_1943_MONOMER | -
MNXR8886_i: N-acetyl-L-citrulline amidohydrolase | H2O + N-acetyl-L-citrullinate ⇌ L-citrulline zwitterion + acetate | intracellular | 3.5.1.16, 3.5.1.- | MetaCyc_GJHZ_1882_MONOMER or MetaCyc_GJHZ_1943_MONOMER | -
MNXR30610_i: N2-Acetyl-L-ornithine:2-oxoglutarate aminotransferase | 2-oxoglutarate + N(2)-acetyl-L-ornithine zwitterion ⇌ 2-acetamido-5-oxopentanoate + L-glutamate | intracellular | 2.6.1.11 | MetaCyc_GJHZ_1473_MONOMER | -
MNXR571_i: N-acetyl-L-glutamate-5-semialdehyde:NADP+ 5-oxidoreductase (phosphrylating) | H(+) + N-acetyl-L-gamma-glutamyl phosphate(3-) + NADPH ⇌ 2-acetamido-5-oxopentanoate + NADP(+) + phosphate | intracellular | 1.2.1.38 | Asphe3_14730 or MetaCyc_GJHZ_1470_MONOMER | -
MNXR33333_i: L-Glutamate:NADP+ oxidoreductase (deaminating) | H2O + NADP(+) + L-glutamate ⇌ H(+) + NH4(+) + 2-oxoglutarate + NADPH | intracellular | 1.4.1.13, 1.4.1.2, 1.4.1.3, 1.4.1.4 | Asphe3_36540 or Asphe3_14100 or Asphe3_16710 or Asphe3_16720 or Asphe3_17060 or Asphe3_25680 or Asphe3_29580 or MetaCyc_GJHZ_3644_MONOMER | -
MNXR32818_i: L-glutamate:NAD+ oxidoreductase (deaminating) | H2O + NAD(+) + L-glutamate ⇌ H(+) + NADH(2-) + NH4(+) + 2-oxoglutarate | intracellular | 1.4.1.2, 1.4.1.3, 1.4.1.4 | Asphe3_25680 or Asphe3_36540 or Asphe3_14100 or Asphe3_16710 or Asphe3_16720 or Asphe3_17060 or Asphe3_29580 or MetaCyc_GJHZ_2561_MONOMER | -
MNXR59766_i: L-erythro-4-hydroxyglutamate:2-oxoglutarate aminotransferase | 2-oxoglutarate + 4-hydroxy-L-glutamate(1-) ⇌ L-glutamate + D-4-hydroxy-2-oxoglutarate | intracellular | 2.6.1.1, 2.6.1.23 | Asphe3_14100 or Asphe3_17060 or Asphe3_29580 | -
MNXR59767_i: D-Aspartate:2-oxoglutarate aminotransferase | 4-hydroxy-L-glutamate(1-) + oxaloacetate ⇌ D-4-hydroxy-2-oxoglutarate + D-aspartate(1-) | intracellular | 2.6.1.21 | Asphe3_14100 or Asphe3_17060 or Asphe3_29580 | -
MNXR32767_i: L-Glutamate:ammonia ligase (ADP-forming) | H(+) + L-glutamine zwitterion + ADP + phosphate ⇌ NH4(+) + ATP + L-glutamate | intracellular | 6.3.1.2 | Asphe3_15720 or Asphe3_15760 or Asphe3_06720 or MetaCyc_GJHZ_1570_MONOMER or MetaCyc_GJHZ_1569_MONOMER or MetaCyc_GJHZ_1573_MONOMER | -
MNXR32746_i: L-Glutamine amidohydrolase | H2O + L-glutamine zwitterion ⇌ NH4(+) + L-glutamate | intracellular | 1.4.1.13, 1.4.7.1, 3.5.1.2, 3.5.1.38, 4.3.3.6, 6.3.5.4, 6.3.5.5 | Asphe3_06720 or Asphe3_15720 or Asphe3_15760 or MetaCyc_GJHZ_671_MONOMER or MetaCyc_GJHZ_1987_MONOMER or MetaCyc_GJHZ_2966_MONOMER or MetaCyc_GJHZ_672_MONOMER or MetaCyc_GJHZ_1988_MONOMER | -
MNXR32068_i: (S)-1-pyrroline-5-carboxylate:NAD+ oxidoreductase | 2 H2O + (S)-1-pyrroline-5-carboxylate + NAD(+) ⇌ H(+) + NADH(2-) + L-glutamate | intracellular | 1.5.1.-, 1.5.1.12 | Asphe3_37370 | -
MNXR32829_i: (S)-1-pyrroline-5-carboxylate:NADP+ oxidoreductase | 2 H2O + (S)-1-pyrroline-5-carboxylate + NADP(+) ⇌ H(+) + NADPH + L-glutamate | intracellular | 1.5.1.12 | Asphe3_37370 or MetaCyc_GJHZ_3724_MONOMER | -
MNXR30582_i: acetyl-CoA:L-glutamate N-acetyltransferase | H(+) + CoA + N-acetyl-L-glutamate(2-) ⇌ acetyl-CoA(4-) + L-glutamate | intracellular | 2.1.4.1, 2.3.1.1 | Asphe3_03220 or Asphe3_14740 or MetaCyc_GJHZ_322_MONOMER | -
MNXR32297_i: L-Glutamate 5-semialdehyde:NAD+ oxidoreductase | H2O + L-glutamic 5-semialdehyde zwitterion + NAD(+) ⇌ 2 H(+) + NADH(2-) + L-glutamate | intracellular | 1.5.1.12 | Asphe3_37370 | -
MNXR32778_i: ATP:L-glutamate 5-phosphotransferase | ATP + L-glutamate ⇌ L-gamma-glutamyl phosphate(2-) + ADP | intracellular | 2.7.2.11 | Asphe3_22620 or MetaCyc_GJHZ_2256_MONOMER | -
MNXR2454_i: L-glutamate-5-semialdehyde:NADP+ 5-oxidoreductase (phosphorylating) | H(+) + L-gamma-glutamyl phosphate(2-) + NADPH ⇌ L-glutamic 5-semialdehyde zwitterion + NADP(+) + phosphate | intracellular | 1.2.1.41 | Asphe3_22610 or MetaCyc_GJHZ_2255_MONOMER | -
MNXR2453_i: R03314 | H(+) + H2O + (S)-1-pyrroline-5-carboxylate ⇌ L-glutamic 5-semialdehyde zwitterion | intracellular | - | - | -
MNXR55820_i: L-Proline:NADP+ 5-oxidoreductase | 2 H(+) + (S)-1-pyrroline-5-carboxylate + NADPH ⇌ L-proline + NADP(+) | intracellular | 1.5.1.2 | Asphe3_32770 or Asphe3_37370 or MetaCyc_GJHZ_3269_MONOMER | -
MNXR3012_i: trans-4-Hydroxy-L-proline:NADP+ 5-oxidoreductase | H(+) + H(+) + NADPH + 1-pyrroline-3-hydroxy-5-carboxylate ⇌ NADP(+) + trans-4-hydroxy-L-proline zwitterion | intracellular | 1.5.1.12, 1.5.1.2 | Asphe3_32770 | -
MNXR3011_i: trans-4-Hydroxy-L-proline:NAD+ 5-oxidoreductase | H(+) + H(+) + NADH(2-) + 1-pyrroline-3-hydroxy-5-carboxylate ⇌ NAD(+) + trans-4-hydroxy-L-proline zwitterion | intracellular | 1.5.1.12, 1.5.1.2 | Asphe3_32770 | -
MNXR59472_i: trans-4-Hydroxy-L-proline:(acceptor) oxidoreductase | H(+) + FADH2 + 1-pyrroline-3-hydroxy-5-carboxylate ⇌ trans-4-hydroxy-L-proline zwitterion + FAD | intracellular | 1.5.-.-, 1.5.1.12, 1.5.99.8 | Asphe3_32770 | -
MNXR4062_i: L-Proline:NAD+ 5-oxidoreductase | H(+) + H(+) + NADH(2-) + (S)-1-pyrroline-5-carboxylate ⇌ L-proline + NAD(+) | intracellular | 1.5.1.2, 1.5.99.8 | Asphe3_32770 or Asphe3_37370 | -
MNXR26532_i: L-1-Pyrroline-3-hydroxy-5-carboxylate:NAD+ oxidoreductase | 2 H2O + NAD(+) + 1-pyrroline-3-hydroxy-5-carboxylate ⇌ H(+) + NADH(2-) + 4-hydroxy-L-glutamate(1-) | intracellular | 1.5.1.-, 1.5.1.12 | Asphe3_37370 or MetaCyc_GJHZ_3724_MONOMER | -
MNXR26535_i: L-1-Pyrroline-3-hydroxy-5-carboxylate:NADP+ oxidoreductase | 2 H2O + NADP(+) + 1-pyrroline-3-hydroxy-5-carboxylate ⇌ H(+) + 4-hydroxy-L-glutamate(1-) + NADPH | intracellular | 1.5.1.12 | Asphe3_37370 | -
MNXR54919_i: L-erythro-4-Hydroxyglutamate:NAD+ oxidoreductase | H2O + L-4-hydroxyglutamate semialdehyde + NAD(+) ⇌ 2 H(+) + NADH(2-) + 4-hydroxy-L-glutamate(1-) | intracellular | 1.5.1.12, 1.5.99.8 | Asphe3_37370 | -
MNXR337_i: 4-aminobutanal:NAD+ 1-oxidoreductase | H2O + 4-ammoniobutanal + NAD(+) ⇌ 2 H(+) + NADH(2-) + 4-aminobutanoate | intracellular | 1.2.1.-, 1.2.1.19, 1.2.1.3 | - | -
MNXR2848_i: 4-Guanidinobutanoate amidinohydrolase | urea + 4-aminobutanoate ⇌ 4-guanidinobutanoic acid zwitterion + H2O | intracellular | 3.5.3.7 | MetaCyc_GJHZ_883_MONOMER | -
MNXR55041_i: 4-Guanidinobutanamide amidohydrolase | H2O + 4-guanidiniumylbutanamide(1+) ⇌ 4-guanidinobutanoic acid zwitterion + NH4(+) | intracellular | 3.5.1.4 | Asphe3_00520 or Asphe3_02700 or Asphe3_10510 or MetaCyc_GJHZ_52_MONOMER or MetaCyc_GJHZ_270_MONOMER or MetaCyc_GJHZ_985_MONOMER or MetaCyc_GJHZ_1048_MONOMER or MetaCyc_GJHZ_3557_MONOMER or MetaCyc_GJHZ_3733_MONOMER | -
MNXR5297_i: Urea amidohydrolase | 2 H(+) + urea + H2O ⇌ CO(2) + 2 NH4(+) | intracellular | 3.5.1.5 | Asphe3_03720 or Asphe3_03730 or Asphe3_03740 or MetaCyc_GJHZ_372_MONOMER or MetaCyc_GJHZ_373_MONOMER or MetaCyc_GJHZ_374_MONOMER | -
MNXR1064_i: ATP:carbamate phosphotransferase | 2 H(+) + carbamoyl phosphate(2-) + ADP ⇌ CO(2) + NH4(+) + ATP | intracellular | 2.7.2.2 | - | -
MNXR6370_i: Carbon-dioxide:ammonia ligase (ADP-forming,carbamate-phosphorylating) | 3 H(+) + carbamoyl phosphate(2-) + 2 ADP + phosphate ⇌ CO(2) + NH4(+) + H2O + 2 ATP | intracellular | 6.3.4.16 | MetaCyc_GJHZ_1987_MONOMER | -
MNXR681_i: urea-1-carboxylate amidohydrolase | 3 H(+) + urea-1-carboxylate + H2O ⇌ 2 CO(2) + 2 NH4(+) | intracellular | 3.5.1.54 | MetaCyc_GJHZ_314_MONOMER | -
MNXR778_i: L-arginine carboxy-lyase (agmatine-forming) | H(+) + L-argininium(1+) ⇌ CO(2) + agmatinium(2+) | intracellular | 4.1.1.19 | - | -
MNXR558_i: Agmatine amidinohydrolase | H2O + agmatinium(2+) ⇌ urea + putrescine | intracellular | 3.5.3.11 | Asphe3_08860 or MetaCyc_GJHZ_883_MONOMER | -
MNXR4517_i: Putrescine:oxygen oxidoreductase (deaminating) | NH4(+) + hydrogen peroxide + 4-ammoniobutanal ⇌ putrescine + H2O + dioxygen | intracellular | 1.4.3.10, 1.4.3.22, 1.4.3.6 | MetaCyc_GJHZ_34_MONOMER | -
MNXR55048_i: N-Acetylputrescine:oxygen oxidoreductase(deaminating)(flavin-containing) | H(+) + NH4(+) + 4-acetamidobutanal + hydrogen peroxide ⇌ H(+) + N-acetylputrescinium + H2O + dioxygen | intracellular | 1.4.3.4 | MetaCyc_GJHZ_1143_MONOMER | -
MNXR5599_i: L-Arginine:oxygen 2-oxidoreductase (decarboxylating) | dioxygen + L-argininium(1+) ⇌ CO(2) + H2O + 4-guanidiniumylbutanamide(1+) | intracellular | 1.13.12.1 | - | -
MNXR7024_i: Creatine amidinohydrolase | H2O + creatine zwitterion ⇌ urea + sarcosine | intracellular | 3.5.3.3 | Asphe3_02360 or MetaCyc_GJHZ_236_MONOMER | -
MNXR5299_i: Urea:carbon-dioxide ligase (ADP-forming) | H(+) + urea-1-carboxylate + ADP + phosphate ⇌ urea + ATP + bicarbonate | intracellular | 6.3.4.6 | Asphe3_03130 | -
MNXR6639_i: Agmatine iminohydrolase | H2O + agmatinium(2+) ⇌ N-carbamoylputrescinium(1+) + NH4(+) | intracellular | 3.5.3.12 | Asphe3_00530 or MetaCyc_GJHZ_53_MONOMER | -
MNXR3689_i: N4-Acetylaminobutanal:NAD+ oxidoreductase | 2 H(+) + NADH(2-) + 4-acetamidobutanoate ⇌ 4-acetamidobutanal + H2O + NAD(+) | intracellular | 1.2.1.3 | MetaCyc_GJHZ_4009_MONOMER or MetaCyc_GJHZ_125_MONOMER or MetaCyc_GJHZ_157_MONOMER or MetaCyc_GJHZ_467_MONOMER or MetaCyc_GJHZ_1757_MONOMER or MetaCyc_GJHZ_2918_MONOMER or MetaCyc_GJHZ_2911_MONOMER | -
MNXR56693_i: L-proline:(acceptor) oxidoreductase | H(+) + AH2 + (S)-1-pyrroline-5-carboxylate ⇌ L-proline + an oxidized electron acceptor | intracellular | 1.5.99.8 | Asphe3_37370 or Asphe3_32770 | -
MNXR382_i: ATP:N-acetyl-L-glutamate 5-phosphotransferase | ATP + N-acetyl-L-glutamate(2-) ⇌ N-acetyl-L-gamma-glutamyl phosphate(3-) + ADP | intracellular | 2.7.2.8 | Asphe3_14750 or MetaCyc_GJHZ_1472_MONOMER | -
MNXR6028_i: Creatinine amidohydrolase | creatinine + H2O ⇌ creatine zwitterion | intracellular | 3.5.2.10 | - | -